One subsystem of reduced_model_S19 (LewisLabUCSD/iCHO3K), a genome-scale metabolic model of an organism or community that the file does not name: 943 reactions and 187 genes (part 6 of 6).

806. cholesterol ester transporter
   cholesterol ester [extracellular space] <=> cholesterol ester [cytosol]

807. ApoA1 vesicular transport
   apoa1 [cytosol] <=> apoa1 [extracellular space]

808. ATP-binding Cassette (ABC) TCDB:3.A.1.208.9
   h2o [endoplasmic reticulum] + atp c10h12n5o13p3 [endoplasmic reticulum] + bilirubin beta-diglucuronide [endoplasmic reticulum] => proton [endoplasmic reticulum] + adp c10h12n5o10p2 [endoplasmic reticulum] + phosphate [endoplasmic reticulum] + bilirubin beta-diglucuronide [extracellular space]
   Genes: Abcc3

809. Vesicular transport
   h2o [peroxisome] + atp c10h12n5o13p3 [peroxisome] + taurocholic acid c26h45no7s [peroxisome] => proton [peroxisome] + adp c10h12n5o10p2 [peroxisome] + phosphate [peroxisome] + taurocholic acid c26h45no7s [extracellular space]

810. Vesicular transport
   h2o [peroxisome] + atp c10h12n5o13p3 [peroxisome] + taurochenodeoxycholate [peroxisome] => proton [peroxisome] + adp c10h12n5o10p2 [peroxisome] + phosphate [peroxisome] + taurochenodeoxycholate [extracellular space]

811. Tcdb:2.A.47.1.9 Tcdb:2.A.29.7.2
   sodium [extracellular space] + citrate [extracellular space] => citrate [cytosol] + sodium [cytosol]
   Genes: Slc25a1 or Slc13a5

812. Glycoside-Pentoside-Hexuronide (GPH):Cation Symporter TCDB:2.A.28.1.1
   2 sodium [extracellular space] + chenodeoxycholate [extracellular space] => 2 sodium [cytosol] + chenodeoxycholate [cytosol]
   Genes: Slc10a1

813. Glycoside-Pentoside-Hexuronide (GPH):Cation Symporter TCDB:2.A.28.1.1
   2 sodium [extracellular space] + tauroursodeoxycholate [extracellular space] => 2 sodium [cytosol] + tauroursodeoxycholate [cytosol]
   Genes: Slc10a1

814. Glycoside-Pentoside-Hexuronide (GPH):Cation Symporter TCDB:2.A.28.1.1
   2 sodium [extracellular space] + glycoursodeoxycholate [extracellular space] => 2 sodium [cytosol] + glycoursodeoxycholate [cytosol]
   Genes: Slc10a1

815. ATP-binding Cassette (ABC) TCDB:3.A.1.211.1
   atp c10h12n5o13p3 [cytosol] + h2o [cytosol] + gm4-pool [cytosol] => proton [cytosol] + phosphate [cytosol] + adp c10h12n5o10p2 [cytosol] + gm4-pool [extracellular space]
   Genes: Abca1

816. ATP-binding Cassette (ABC) TCDB:3.A.1.208.15
   atp c10h12n5o13p3 [cytosol] + h2o [cytosol] + reduced glutathione [cytosol] => proton [cytosol] + phosphate [cytosol] + adp c10h12n5o10p2 [cytosol] + reduced glutathione [extracellular space]
   Genes: Abcc5

817. ATP-binding Cassette (ABC) TCDB:3.A.1.208.15
   atp c10h12n5o13p3 [cytosol] + h2o [cytosol] + glutathionyl-leuc4 [cytosol] => proton [cytosol] + phosphate [cytosol] + adp c10h12n5o10p2 [cytosol] + glutathionyl-leuc4 [extracellular space]
   Genes: Abcc5

818. ATP-binding Cassette (ABC) TCDB:3.A.1.208.15
   atp c10h12n5o13p3 [cytosol] + h2o [cytosol] + s-glutathionyl-2-4-dinitrobenzene [cytosol] => proton [cytosol] + phosphate [cytosol] + adp c10h12n5o10p2 [cytosol] + s-glutathionyl-2-4-dinitrobenzene [extracellular space]
   Genes: Abcc5

819. ATP-binding Cassette (ABC) TCDB:3.A.1.208.15
   atp c10h12n5o13p3 [cytosol] + h2o [cytosol] + s-glutathionyl-ethacrynic-acid [cytosol] => proton [cytosol] + phosphate [cytosol] + adp c10h12n5o10p2 [cytosol] + s-glutathionyl-ethacrynic-acid [extracellular space]
   Genes: Abcc5

820. ATP-binding Cassette (ABC) TCDB:3.A.1.208.7
   atp c10h12n5o13p3 [cytosol] + h2o [cytosol] + urate c5h4n4o3 [cytosol] => proton [cytosol] + phosphate [cytosol] + adp c10h12n5o10p2 [cytosol] + urate c5h4n4o3 [extracellular space]
   Genes: Abcc4

821. Organic anion transporter 5 Utilized transport
   leukotriene c4 er [extracellular space] <=> leukotriene c4 er [cytosol]
   Genes: LOC100758921

822. Glucuronidated Compound Transport (CA-24G)
   cholic acid-24glucuronide, ca-24g [cytosol] <=> cholic acid-24glucuronide, ca-24g [endoplasmic reticulum]

823. Glucuronidated Compound Transport (CDCA-24G)
   chenodeoxycholic acid-24glucuronide, cdca-24g [cytosol] <=> chenodeoxycholic acid-24glucuronide, cdca-24g [endoplasmic reticulum]

824. Glucuronidated Compound Transport (CDCA-3G)
   chenodeoxycholic acid-3glucuronide, cdca-3g [cytosol] <=> chenodeoxycholic acid-3glucuronide, cdca-3g [endoplasmic reticulum]

825. Glucuronidated Compound Transport (HCA-24G)
   hyocholic acid-24glucuronide, hca-24g [cytosol] <=> hyocholic acid-24glucuronide, hca-24g [endoplasmic reticulum]

826. Glucuronidated Compound Transport (HCA-6G)
   hyocholic acid-6glucuronide, hca-6g [cytosol] <=> hyocholic acid-6glucuronide, hca-6g [endoplasmic reticulum]

827. Glucuronidated Compound Transport (HDCA-6G)
   hyodeoxycholic acid-6glucuronide, hdca-6g [cytosol] <=> hyodeoxycholic acid-6glucuronide, hdca-6g [endoplasmic reticulum]

828. Bile salt transport (hyodeoxycholic acid)
   hyodesoxycholic acid [cytosol] <=> hyodesoxycholic acid [endoplasmic reticulum]

829. Formation of Glycerol-3-Phosphate
   glycerol 2-phosphate <=> glycerol 3-phosphate  (cytosol)

830. HMR 8023
   peptidyl-l-lysine [cytosol] <=> peptidyl-l-lysine [extracellular space]

831. Transport of 7, 10, 13-Hexadecatrienoic Acid into Extracellular Space
   atp c10h12n5o13p3 [cytosol] + h2o [cytosol] + (z,z,z)-7,10,13-hexadecatrienoic acid [cytosol] => proton [cytosol] + phosphate [cytosol] + adp c10h12n5o10p2 [cytosol] + (z,z,z)-7,10,13-hexadecatrienoic acid [extracellular space]

832. Transport of Trans-Delta-2-Heptadecanoic Acid, Extracellular
   atp c10h12n5o13p3 [cytosol] + h2o [cytosol] + trans-delta-2-heptadecanoic acid [cytosol] => proton [cytosol] + phosphate [cytosol] + adp c10h12n5o10p2 [cytosol] + trans-delta-2-heptadecanoic acid [extracellular space]

833. Transport of Trans, Cis, Cis-2, 11, 14-Eicosatrienoic Acid
   atp c10h12n5o13p3 [cytosol] + h2o [cytosol] + trans,cis,cis-2,11,14-eicosatrienoic acid [cytosol] => proton [cytosol] + phosphate [cytosol] + adp c10h12n5o10p2 [cytosol] + trans,cis,cis-2,11,14-eicosatrienoic acid [extracellular space]

834. Ganglioside Ga1 (Asialo Gm1) Endocytosis
   gibberellin a1(1-) [extracellular space] => gibberellin a1(1-) [lysosome]

835. 12-Dehydrocholic acid ABC bile acid transporter
   atp c10h12n5o13p3 [cytosol] + h2o [cytosol] + 12-dehydrocholic acid; 12-oxodeoxycholic acid; 12oxo-3alpha,7alpha-dihydroxy-5beta-cholan-24-oic acid [cytosol] => proton [cytosol] + phosphate [cytosol] + adp c10h12n5o10p2 [cytosol] + 12-dehydrocholic acid; 12-oxodeoxycholic acid; 12oxo-3alpha,7alpha-dihydroxy-5beta-cholan-24-oic acid [extracellular space]
   Genes: Abcc3 or Abcb11 or Abcc2 or Abcc4

836. 12-Dehydrocholic acid transport via sodium cotransport
   12-dehydrocholic acid; 12-oxodeoxycholic acid; 12oxo-3alpha,7alpha-dihydroxy-5beta-cholan-24-oic acid [extracellular space] + 2 sodium [extracellular space] => 12-dehydrocholic acid; 12-oxodeoxycholic acid; 12oxo-3alpha,7alpha-dihydroxy-5beta-cholan-24-oic acid [cytosol] + 2 sodium [cytosol]
   Genes: Slc10a1 or Slc10a2

837. 3-Dehydrochenodeoxycholic acid ABC bile acid transporter
   atp c10h12n5o13p3 [cytosol] + h2o [cytosol] + 3-dehydrochenodeoxychollyc acid; 7oxo-3alpha-hydroxy-5beta-cholan-24-oic acid [cytosol] => proton [cytosol] + phosphate [cytosol] + adp c10h12n5o10p2 [cytosol] + 3-dehydrochenodeoxychollyc acid; 7oxo-3alpha-hydroxy-5beta-cholan-24-oic acid [extracellular space]
   Genes: Abcc3 or Abcb11 or Abcc2 or Abcc4

838. 3-Dehydrochenodeoxycholic acid transport via sodium cotransport
   2 sodium [extracellular space] + 3-dehydrochenodeoxychollyc acid; 7oxo-3alpha-hydroxy-5beta-cholan-24-oic acid [extracellular space] => 2 sodium [cytosol] + 3-dehydrochenodeoxychollyc acid; 7oxo-3alpha-hydroxy-5beta-cholan-24-oic acid [cytosol]
   Genes: Slc10a1 or Slc10a2

839. 3-Dehydrocholic acid  ABC bile acid transporter
   atp c10h12n5o13p3 [cytosol] + h2o [cytosol] + 3-dehydrocholic acid; 3oxo-7alpha,12alpha-dihydroxy-5beta-cholan-24-oic acid [cytosol] => proton [cytosol] + phosphate [cytosol] + adp c10h12n5o10p2 [cytosol] + 3-dehydrocholic acid; 3oxo-7alpha,12alpha-dihydroxy-5beta-cholan-24-oic acid [extracellular space]
   Genes: Abcc3 or Abcb11 or Abcc2 or Abcc4

840. 3-Dehydrocholic acid  transport via sodium cotransport
   2 sodium [extracellular space] + 3-dehydrocholic acid; 3oxo-7alpha,12alpha-dihydroxy-5beta-cholan-24-oic acid [extracellular space] => 2 sodium [cytosol] + 3-dehydrocholic acid; 3oxo-7alpha,12alpha-dihydroxy-5beta-cholan-24-oic acid [cytosol]
   Genes: Slc10a1 or Slc10a2

841. 3-dehydro-deoxycholic acid ABC bile acid transporter
   atp c10h12n5o13p3 [cytosol] + h2o [cytosol] + 3-dehydro-deoxycholate [cytosol] => proton [cytosol] + phosphate [cytosol] + adp c10h12n5o10p2 [cytosol] + 3-dehydro-deoxycholate [extracellular space]
   Genes: Abcc3 or Abcb11 or Abcc2

842. 3-dehydro-deoxycholic acid transport via sodium cotransport
   2 sodium [extracellular space] + 3-dehydro-deoxycholate [extracellular space] => 2 sodium [cytosol] + 3-dehydro-deoxycholate [cytosol]
   Genes: Slc10a1 or Slc10a2

843. 3-dehydro-lithocholic acid ABC bile acid transporter
   atp c10h12n5o13p3 [cytosol] + h2o [cytosol] + 3-dehydro-lithocholate [cytosol] => proton [cytosol] + phosphate [cytosol] + adp c10h12n5o10p2 [cytosol] + 3-dehydro-lithocholate [extracellular space]
   Genes: Abcc3 or Abcb11 or Abcc2

844. 3-dehydro-lithocholic acid transport via sodium cotransport
   2 sodium [extracellular space] + 3-dehydro-lithocholate [extracellular space] => 2 sodium [cytosol] + 3-dehydro-lithocholate [cytosol]
   Genes: Slc10a1 or Slc10a2

845. 7-Dehydrochenodeoxycholic acid ABC bile acid transporter
   atp c10h12n5o13p3 [cytosol] + h2o [cytosol] + 7-dehydrochenodeoxycholic acid; 7oxo-3alpha-hydroxy-5beta-cholan-24-oic acid [cytosol] => proton [cytosol] + phosphate [cytosol] + adp c10h12n5o10p2 [cytosol] + 7-dehydrochenodeoxycholic acid; 7oxo-3alpha-hydroxy-5beta-cholan-24-oic acid [extracellular space]
   Genes: Abcc3 or Abcb11 or Abcc2 or Abcc4

846. 7-Dehydrochenodeoxycholic acid transport via sodium cotransport
   2 sodium [extracellular space] + 7-dehydrochenodeoxycholic acid; 7oxo-3alpha-hydroxy-5beta-cholan-24-oic acid [extracellular space] => 2 sodium [cytosol] + 7-dehydrochenodeoxycholic acid; 7oxo-3alpha-hydroxy-5beta-cholan-24-oic acid [cytosol]
   Genes: Slc10a1 or Slc10a2

847. 7-Dehydrocholic acid ABC bile acid transporter
   atp c10h12n5o13p3 [cytosol] + h2o [cytosol] + 7-dehydrocholic acid; 7-oxodeoxycholic acid; 7oxo-3alpha,12alpha-dihydroxy-5beta-cholan-24-oic acid [cytosol] => proton [cytosol] + phosphate [cytosol] + adp c10h12n5o10p2 [cytosol] + 7-dehydrocholic acid; 7-oxodeoxycholic acid; 7oxo-3alpha,12alpha-dihydroxy-5beta-cholan-24-oic acid [extracellular space]
   Genes: Abcc3 or Abcb11 or Abcc2 or Abcc4

848. 7-Dehydrocholic acid transport via sodium cotransport
   2 sodium [extracellular space] + 7-dehydrocholic acid; 7-oxodeoxycholic acid; 7oxo-3alpha,12alpha-dihydroxy-5beta-cholan-24-oic acid [extracellular space] => 2 sodium [cytosol] + 7-dehydrocholic acid; 7-oxodeoxycholic acid; 7oxo-3alpha,12alpha-dihydroxy-5beta-cholan-24-oic acid [cytosol]
   Genes: Slc10a1 or Slc10a2

849. D-aspartate transport via Na, H symport and K antiport
   proton [extracellular space] + 3 sodium [extracellular space] + d-aspartate(1-) [extracellular space] + potassium [cytosol] => proton [cytosol] + 3 sodium [cytosol] + d-aspartate(1-) [cytosol] + potassium [extracellular space]
   Genes: Slc1a6 or Slc1a1 or Slc1a3 or Slc1a2 or Slc1a7

850. K+-Cl- cotransport
   potassium [extracellular space] + chloride [extracellular space] <=> potassium [cytosol] + chloride [cytosol]
   Genes: Slc12a7 or Slc12a5 or Slc12a6 or Slc12a4

851. K+-Cl- cotransporter (NH4+)
   ammonium [extracellular space] + chloride [extracellular space] <=> ammonium [cytosol] + chloride [cytosol]
   Genes: Slc12a4 or Slc12a7 or Slc12a6 or Slc12a5

852. sulfate transport via chloride countertransport (2:2)
   sulfate [extracellular space] + 2 chloride [cytosol] => sulfate [cytosol] + 2 chloride [extracellular space]
   Genes: Slc26a1 or Slc26a2 or Slc26a7 or Slc26a8 or Slc26a9 or Slc26a11

853. chloride transport via oxalate countertransport (2:1)
   oxalate [cytosol] + 2 chloride [extracellular space] => 2 chloride [cytosol] + oxalate [extracellular space]
   Genes: Slc26a6

854. Active transport
   atp c10h12n5o13p3 [cytosol] + h2o [cytosol] + sulfate [cytosol] => proton [cytosol] + phosphate [cytosol] + adp c10h12n5o10p2 [cytosol] + sulfate [extracellular space]

855. sulfate transport via bicarbonate countertransport
   2 bicarbonate [cytosol] + sulfate [extracellular space] => sulfate [cytosol] + 2 bicarbonate [extracellular space]
   Genes: Slc26a7 or Slc26a9 or Slc26a2 or Slc26a8 or Slc26a11 or Slc26a1 or Slc26a3 or Slc26a6

856. Na+/K+ exchanging ATPase, EC 3.6.3.9
   atp c10h12n5o13p3 [cytosol] + h2o [cytosol] + 3 sodium [cytosol] + 2 potassium [extracellular space] => proton [cytosol] + phosphate [cytosol] + adp c10h12n5o10p2 [cytosol] + 3 sodium [extracellular space] + 2 potassium [cytosol]
   Genes: (Atp1b1 and Atp1a3) or (Atp1b1 and Atp1a4) or (Atp1b1 and Atp1a2) or (Atp1b1 and Atp1a1) or (Atp1b2 and Atp1a3) or (Atp1b2 and Atp1a4) or (Atp1b2 and Atp1a2) or (Atp1b2 and Atp1a1) or (Atp1b3 and Atp1a3) or (Atp1b3 and Atp1a4) or (Atp1b3 and Atp1a2) or (Atp1b3 and Atp1a1)

857. Transport by Atb Binding Cassette Transporter ABCc2 into Extracellular Space
   atp c10h12n5o13p3 [cytosol] + h2o [cytosol] + coproporphyrin iii [cytosol] => proton [cytosol] + phosphate [cytosol] + adp c10h12n5o10p2 [cytosol] + coproporphyrin iii [extracellular space]
   Genes: Abcc2 or Abcb6

858. Transport by OATP1B Carriers into Extracellular Space
   bicarbonate [cytosol] + coproporphyrin iii [extracellular space] => bicarbonate [extracellular space] + coproporphyrin iii [cytosol]
   Genes: Slco1b3 or Slco1b3 or Slco2b1

859. calcium (Ca+2) transport out via proton antiport (periplasm)
   proton [extracellular space] + calcium [cytosol] => proton [cytosol] + calcium [extracellular space]
   Genes: Letm1

860. Na+/Ca2+-NH4+ exchange
   ammonium [extracellular space] + 4 sodium [cytosol] + calcium [extracellular space] <=> ammonium [cytosol] + 4 sodium [extracellular space] + calcium [cytosol]
   Genes: Slc24a1 or Slc24a2 or Slc24a3 or Slc24a4 or Slc24a5

861. Coprostanol ABC bile acid transporter
   atp c10h12n5o13p3 [cytosol] + h2o [cytosol] + coprostanol [cytosol] => proton [cytosol] + phosphate [cytosol] + adp c10h12n5o10p2 [cytosol] + coprostanol [extracellular space]
   Genes: Abcc3 or Abcb11 or Abcc2 or Abcc4

862. Coprostanol transport via sodium cotransport
   2 sodium [extracellular space] + coprostanol [extracellular space] => 2 sodium [cytosol] + coprostanol [cytosol]
   Genes: Slc10a1 or Slc10a2

863. Creatine transport (sodium symport) (2:1)
   2 sodium [extracellular space] + creatine cytosol [extracellular space] <=> creatine cytosol [cytosol] + 2 sodium [cytosol]
   Genes: Slc6a8

864. Neurotransmitter:Sodium Symporter (NSS) TCDB:2.A.22.3.4
   creatine cytosol [cytosol] <=> creatine cytosol [extracellular space]
   Genes: Slc6a8

865. L-cystine/L-glutamate exchanger
   l-glutamate(1-) [cytosol] + l-cystine [extracellular space] <=> l-cystine [cytosol] + l-glutamate(1-) [extracellular space]
   Genes: Slc7a11 and Slc3a2

866. Glutamate extracellular major facillitator
   l-glutamate(1-) [extracellular space] + sodium [extracellular space] => l-glutamate(1-) [cytosol] + sodium [cytosol]
   Genes: Slc38a6

867. Dopa Transport by Ent4
   proton [extracellular space] + dopaminium(1+) [extracellular space] <=> proton [cytosol] + dopaminium(1+) [cytosol]
   Genes: Slc29a3 or Slc29a4

868. Dopamine secretion via secretory vesicle (ATP driven)
   2 atp c10h12n5o13p3 [cytosol] + 2 h2o [cytosol] + 3 dopaminium(1+) [cytosol] => 2 proton [cytosol] + 2 phosphate [cytosol] + 2 adp c10h12n5o10p2 [cytosol] + 3 dopaminium(1+) [extracellular space]
   Genes: Slc18a1 or Slc18a2

869. glycocholate transport via sodium cotransport
   2 sodium [extracellular space] + glycocholate [extracellular space] => 2 sodium [cytosol] + glycocholate [cytosol]
   Genes: Slc10a1 or Slc10a2

870. ABC bile acid transporter
   atp c10h12n5o13p3 [cytosol] + h2o [cytosol] + glycocholate [cytosol] => proton [cytosol] + phosphate [cytosol] + adp c10h12n5o10p2 [cytosol] + glycocholate [extracellular space]
   Genes: Abcc3 or Abcb11

871. Transport of Bile Acid, Sulfochenodeoxycholate, Active Transport
   atp c10h12n5o13p3 [cytosol] + h2o [cytosol] + sulfochenodeoxycholate [cytosol] => proton [cytosol] + phosphate [cytosol] + adp c10h12n5o10p2 [cytosol] + sulfochenodeoxycholate [extracellular space]
   Genes: Abcc3 or Abcc4 or Abcc2 or Abcg2

872. Glycoside-Pentoside-Hexuronide (GPH):Cation Symporter TCDB:2.A.28.1.1
   2 sodium [extracellular space] + sulfochenodeoxycholate [extracellular space] => 2 sodium [cytosol] + sulfochenodeoxycholate [cytosol]
   Genes: Slc10a1

873. HMR 0191
   tridecanoic acid [extracellular space] <=> tridecanoic acid [cytosol]
   Genes: Slc27a6 or Fabp3 or Slc27a1 or Cd36 or Slc27a3 or LOC100754451 or Fabp1 or Fabp7 or Fabp5 or Slc27a4 or Fabp6 or Fabp4 or Fabp12 or Fabp9

874. HMR 0194
   atp c10h12n5o13p3 [cytosol] + h2o [cytosol] + tridecanoic acid [cytosol] => proton [cytosol] + phosphate [cytosol] + adp c10h12n5o10p2 [cytosol] + tridecanoic acid [extracellular space]
   Genes: Abca1

875. HMR 0203
   7z-tetradecenoic acid [extracellular space] <=> 7z-tetradecenoic acid [cytosol]
   Genes: Slc27a6 or Fabp3 or Slc27a1 or Cd36 or Slc27a3 or LOC100754451 or Fabp1 or Fabp7 or Fabp5 or Slc27a4 or Fabp6 or Fabp4 or Fabp12 or Fabp9

876. HMR 0207
   atp c10h12n5o13p3 [cytosol] + h2o [cytosol] + 7z-tetradecenoic acid [cytosol] => proton [cytosol] + phosphate [cytosol] + adp c10h12n5o10p2 [cytosol] + 7z-tetradecenoic acid [extracellular space]
   Genes: Abca1

877. HMR 0208
   5z-tetradecenoic acid [extracellular space] <=> 5z-tetradecenoic acid [cytosol]
   Genes: Slc27a6 or Fabp3 or Slc27a1 or Cd36 or Slc27a3 or LOC100754451 or Fabp1 or Fabp7 or Fabp5 or Slc27a4 or Fabp6 or Fabp4 or Fabp12 or Fabp9

878. HMR 0211
   atp c10h12n5o13p3 [cytosol] + h2o [cytosol] + 5z-tetradecenoic acid [cytosol] => proton [cytosol] + phosphate [cytosol] + adp c10h12n5o10p2 [cytosol] + 5z-tetradecenoic acid [extracellular space]
   Genes: Abca1

879. HMR 0232
   7z-hexadecenoic acid [extracellular space] <=> 7z-hexadecenoic acid [cytosol]
   Genes: Slc27a6 or Fabp3 or Slc27a1 or Cd36 or Slc27a3 or LOC100754451 or Fabp1 or Fabp7 or Fabp5 or Slc27a4 or Fabp6 or Fabp4 or Fabp12 or Fabp9

880. HMR 0235
   atp c10h12n5o13p3 [cytosol] + h2o [cytosol] + 7z-hexadecenoic acid [cytosol] => proton [cytosol] + phosphate [cytosol] + adp c10h12n5o10p2 [cytosol] + 7z-hexadecenoic acid [extracellular space]
   Genes: Abca1

881. HMR 0240
   10z-heptadecenoic acid [extracellular space] <=> 10z-heptadecenoic acid [cytosol]
   Genes: Slc27a6 or Fabp3 or Slc27a1 or Cd36 or Slc27a3 or LOC100754451 or Fabp1 or Fabp7 or Fabp5 or Slc27a4 or Fabp6 or Fabp4 or Fabp12 or Fabp9

882. HMR 0243
   atp c10h12n5o13p3 [cytosol] + h2o [cytosol] + 10z-heptadecenoic acid [cytosol] => proton [cytosol] + phosphate [cytosol] + adp c10h12n5o10p2 [cytosol] + 10z-heptadecenoic acid [extracellular space]
   Genes: Abca1

883. HMR 0244
   9z-heptadecenoic acid [extracellular space] <=> 9z-heptadecenoic acid [cytosol]
   Genes: Slc27a6 or Fabp3 or Slc27a1 or Cd36 or Slc27a3 or LOC100754451 or Fabp1 or Fabp7 or Fabp5 or Slc27a4 or Fabp6 or Fabp4 or Fabp12 or Fabp9

884. HMR 0247
   atp c10h12n5o13p3 [cytosol] + h2o [cytosol] + 9z-heptadecenoic acid [cytosol] => proton [cytosol] + phosphate [cytosol] + adp c10h12n5o10p2 [cytosol] + 9z-heptadecenoic acid [extracellular space]
   Genes: Abca1

885. HMR 0254
   13z-octadecenoic acid [extracellular space] <=> 13z-octadecenoic acid [cytosol]
   Genes: Slc27a6 or Fabp3 or Slc27a1 or Cd36 or Slc27a3 or LOC100754451 or Fabp1 or Fabp7 or Fabp5 or Slc27a4 or Fabp6 or Fabp4 or Fabp12 or Fabp9

886. HMR 0257
   atp c10h12n5o13p3 [cytosol] + h2o [cytosol] + 13z-octadecenoic acid [cytosol] => proton [cytosol] + phosphate [cytosol] + adp c10h12n5o10p2 [cytosol] + 13z-octadecenoic acid [extracellular space]
   Genes: Abca1

887. HMR 0270
   7z-octadecenoic acid [extracellular space] <=> 7z-octadecenoic acid [cytosol]
   Genes: Slc27a6 or Fabp3 or Slc27a1 or Cd36 or Slc27a3 or LOC100754451 or Fabp1 or Fabp7 or Fabp5 or Slc27a4 or Fabp6 or Fabp4 or Fabp12 or Fabp9

888. HMR 0273
   atp c10h12n5o13p3 [cytosol] + h2o [cytosol] + 7z-octadecenoic acid [cytosol] => proton [cytosol] + phosphate [cytosol] + adp c10h12n5o10p2 [cytosol] + 7z-octadecenoic acid [extracellular space]
   Genes: Abca1

889. HMR 0278
   nonadecanoic acid [extracellular space] <=> nonadecanoic acid [cytosol]
   Genes: Slc27a6 or Fabp3 or Slc27a1 or Cd36 or Slc27a3 or LOC100754451 or Fabp1 or Fabp7 or Fabp5 or Slc27a4 or Fabp6 or Fabp4 or Fabp12 or Fabp9

890. HMR 0281
   atp c10h12n5o13p3 [cytosol] + h2o [cytosol] + nonadecanoic acid [cytosol] => proton [cytosol] + phosphate [cytosol] + adp c10h12n5o10p2 [cytosol] + nonadecanoic acid [extracellular space]
   Genes: Abca1

891. HMR 0288
   13z-eicosenoic acid [extracellular space] <=> 13z-eicosenoic acid [cytosol]
   Genes: Slc27a6 or Fabp3 or Slc27a1 or Cd36 or Slc27a3 or LOC100754451 or Fabp1 or Fabp7 or Fabp5 or Slc27a4 or Fabp6 or Fabp4 or Fabp12 or Fabp9

892. HMR 0291
   atp c10h12n5o13p3 [cytosol] + h2o [cytosol] + 13z-eicosenoic acid [cytosol] => proton [cytosol] + phosphate [cytosol] + adp c10h12n5o10p2 [cytosol] + 13z-eicosenoic acid [extracellular space]
   Genes: Abca1

893. HMR 0296
   9z-eicosenoic acid [extracellular space] <=> 9z-eicosenoic acid [cytosol]
   Genes: Slc27a6 or Fabp3 or Slc27a1 or Cd36 or Slc27a3 or LOC100754451 or Fabp1 or Fabp7 or Fabp5 or Slc27a4 or Fabp6 or Fabp4 or Fabp12 or Fabp9

894. HMR 0299
   atp c10h12n5o13p3 [cytosol] + h2o [cytosol] + 9z-eicosenoic acid [cytosol] => proton [cytosol] + phosphate [cytosol] + adp c10h12n5o10p2 [cytosol] + 9z-eicosenoic acid [extracellular space]
   Genes: Abca1

895. HMR 0300
   8z,11z-eicosadienoic acid [extracellular space] <=> 8z,11z-eicosadienoic acid [cytosol]
   Genes: Slc27a6 or Fabp3 or Slc27a1 or Cd36 or Slc27a3 or LOC100754451 or Fabp1 or Fabp7 or Fabp5 or Slc27a4 or Fabp6 or Fabp4 or Fabp12 or Fabp9

896. HMR 0303
   atp c10h12n5o13p3 [cytosol] + h2o [cytosol] + 8z,11z-eicosadienoic acid [cytosol] => proton [cytosol] + phosphate [cytosol] + adp c10h12n5o10p2 [cytosol] + 8z,11z-eicosadienoic acid [extracellular space]
   Genes: Abca1

897. HMR 0304
   5z,8z,11z-eicosatrienoic acid [extracellular space] <=> 5z,8z,11z-eicosatrienoic acid [cytosol]
   Genes: Slc27a6 or Fabp3 or Slc27a1 or Cd36 or Slc27a3 or LOC100754451 or Fabp1 or Fabp7 or Fabp5 or Slc27a4 or Fabp6 or Fabp4 or Fabp12 or Fabp9

898. HMR 0307
   atp c10h12n5o13p3 [cytosol] + h2o [cytosol] + 5z,8z,11z-eicosatrienoic acid [cytosol] => proton [cytosol] + phosphate [cytosol] + adp c10h12n5o10p2 [cytosol] + 5z,8z,11z-eicosatrienoic acid [extracellular space]
   Genes: Abca1

899. HMR 0308
   heneicosanoic acid [extracellular space] <=> heneicosanoic acid [cytosol]
   Genes: Slc27a6 or Fabp3 or Slc27a1 or Cd36 or Slc27a3 or LOC100754451 or Fabp1 or Fabp7 or Fabp5 or Slc27a4 or Fabp6 or Fabp4 or Fabp12 or Fabp9

900. HMR 0311
   atp c10h12n5o13p3 [cytosol] + h2o [cytosol] + heneicosanoic acid [cytosol] => proton [cytosol] + phosphate [cytosol] + adp c10h12n5o10p2 [cytosol] + heneicosanoic acid [extracellular space]
   Genes: Abca1

901. HMR 0322
   11z-docosenoic acid [extracellular space] <=> 11z-docosenoic acid [cytosol]
   Genes: Slc27a6 or Fabp3 or Slc27a1 or Cd36 or Slc27a3 or LOC100754451 or Fabp1 or Fabp7 or Fabp5 or Slc27a4 or Fabp6 or Fabp4 or Fabp12 or Fabp9

902. HMR 0325
   atp c10h12n5o13p3 [cytosol] + h2o [cytosol] + 11z-docosenoic acid [cytosol] => proton [cytosol] + phosphate [cytosol] + adp c10h12n5o10p2 [cytosol] + 11z-docosenoic acid [extracellular space]
   Genes: Abca1

903. HMR 0326
   tricosanoic acid [extracellular space] <=> tricosanoic acid [cytosol]
   Genes: Slc27a6 or Fabp3 or Slc27a1 or Cd36 or Slc27a3 or LOC100754451 or Fabp1 or Fabp7 or Fabp5 or Slc27a4 or Fabp6 or Fabp4 or Fabp12 or Fabp9

904. HMR 0329
   atp c10h12n5o13p3 [cytosol] + h2o [cytosol] + tricosanoic acid [cytosol] => proton [cytosol] + phosphate [cytosol] + adp c10h12n5o10p2 [cytosol] + tricosanoic acid [extracellular space]
   Genes: Abca1

905. HMR 0344
   17z-hexacosenoic acid [extracellular space] <=> 17z-hexacosenoic acid [cytosol]
   Genes: Slc27a6 or Fabp3 or Slc27a1 or Cd36 or Slc27a3 or LOC100754451 or Fabp1 or Fabp7 or Fabp5 or Slc27a4 or Fabp6 or Fabp4 or Fabp12 or Fabp9

906. HMR 0347
   atp c10h12n5o13p3 [cytosol] + h2o [cytosol] + 17z-hexacosenoic acid [cytosol] => proton [cytosol] + phosphate [cytosol] + adp c10h12n5o10p2 [cytosol] + 17z-hexacosenoic acid [extracellular space]
   Genes: Abca1

907. HMR 0380
   11z,14z,17z-eicosatrienoic acid [extracellular space] <=> 11z,14z,17z-eicosatrienoic acid [cytosol]
   Genes: Slc27a6 or Fabp3 or Slc27a1 or Cd36 or Slc27a3 or LOC100754451 or Fabp1 or Fabp7 or Fabp5 or Slc27a4 or Fabp6 or Fabp4 or Fabp12 or Fabp9

908. HMR 0383
   atp c10h12n5o13p3 [cytosol] + h2o [cytosol] + 11z,14z,17z-eicosatrienoic acid [cytosol] => proton [cytosol] + phosphate [cytosol] + adp c10h12n5o10p2 [cytosol] + 11z,14z,17z-eicosatrienoic acid [extracellular space]
   Genes: Abca1

909. HMR 0384
   13z,16z,19z-docosatrienoic acid [extracellular space] <=> 13z,16z,19z-docosatrienoic acid [cytosol]
   Genes: Slc27a6 or Fabp3 or Slc27a1 or Cd36 or Slc27a3 or LOC100754451 or Fabp1 or Fabp7 or Fabp5 or Slc27a4 or Fabp6 or Fabp4 or Fabp12 or Fabp9

910. HMR 0387
   atp c10h12n5o13p3 [cytosol] + h2o [cytosol] + 13z,16z,19z-docosatrienoic acid [cytosol] => proton [cytosol] + phosphate [cytosol] + adp c10h12n5o10p2 [cytosol] + 13z,16z,19z-docosatrienoic acid [extracellular space]
   Genes: Abca1

911. HMR 0388
   10z,13z,16z,19z-docosatetraenoic acid [extracellular space] <=> 10z,13z,16z,19z-docosatetraenoic acid [cytosol]
   Genes: Slc27a6 or Fabp3 or Slc27a1 or Cd36 or Slc27a3 or LOC100754451 or Fabp1 or Fabp7 or Fabp5 or Slc27a4 or Fabp6 or Fabp4 or Fabp12 or Fabp9

912. HMR 0391
   atp c10h12n5o13p3 [cytosol] + h2o [cytosol] + 10z,13z,16z,19z-docosatetraenoic acid [cytosol] => proton [cytosol] + phosphate [cytosol] + adp c10h12n5o10p2 [cytosol] + 10z,13z,16z,19z-docosatetraenoic acid [extracellular space]
   Genes: Abca1

913. HMR 0392
   12z,15z,18z,21z-tetracosatetraenoic acid [extracellular space] <=> 12z,15z,18z,21z-tetracosatetraenoic acid [cytosol]
   Genes: Slc27a6 or Fabp3 or Slc27a1 or Cd36 or Slc27a3 or LOC100754451 or Fabp1 or Fabp7 or Fabp5 or Slc27a4 or Fabp6 or Fabp4 or Fabp12 or Fabp9

914. HMR 0395
   atp c10h12n5o13p3 [cytosol] + h2o [cytosol] + 12z,15z,18z,21z-tetracosatetraenoic acid [cytosol] => proton [cytosol] + phosphate [cytosol] + adp c10h12n5o10p2 [cytosol] + 12z,15z,18z,21z-tetracosatetraenoic acid [extracellular space]
   Genes: Abca1

915. HMR 0428
   11z,14z-eicosadienoic acid [extracellular space] <=> 11z,14z-eicosadienoic acid [cytosol]
   Genes: Slc27a6 or Fabp3 or Slc27a1 or Cd36 or Slc27a3 or LOC100754451 or Fabp1 or Fabp7 or Fabp5 or Slc27a4 or Fabp6 or Fabp4 or Fabp12 or Fabp9

916. HMR 0431
   atp c10h12n5o13p3 [cytosol] + h2o [cytosol] + 11z,14z-eicosadienoic acid [cytosol] => proton [cytosol] + phosphate [cytosol] + adp c10h12n5o10p2 [cytosol] + 11z,14z-eicosadienoic acid [extracellular space]
   Genes: Abca1

917. HMR 0432
   13z,16z-docosadienoic acid [extracellular space] <=> 13z,16z-docosadienoic acid [cytosol]
   Genes: Slc27a6 or Fabp3 or Slc27a1 or Cd36 or Slc27a3 or LOC100754451 or Fabp1 or Fabp7 or Fabp5 or Slc27a4 or Fabp6 or Fabp4 or Fabp12 or Fabp9

918. HMR 0435
   atp c10h12n5o13p3 [cytosol] + h2o [cytosol] + 13z,16z-docosadienoic acid [cytosol] => proton [cytosol] + phosphate [cytosol] + adp c10h12n5o10p2 [cytosol] + 13z,16z-docosadienoic acid [extracellular space]
   Genes: Abca1

919. HMR 0436
   10z,13z,16z-docosatriynoic acid [extracellular space] <=> 10z,13z,16z-docosatriynoic acid [cytosol]
   Genes: Slc27a6 or Fabp3 or Slc27a1 or Cd36 or Slc27a3 or LOC100754451 or Fabp1 or Fabp7 or Fabp5 or Slc27a4 or Fabp6 or Fabp4 or Fabp12 or Fabp9

920. HMR 0439
   atp c10h12n5o13p3 [cytosol] + h2o [cytosol] + 10z,13z,16z-docosatriynoic acid [cytosol] => proton [cytosol] + phosphate [cytosol] + adp c10h12n5o10p2 [cytosol] + 10z,13z,16z-docosatriynoic acid [extracellular space]
   Genes: Abca1

921. hyocholic acid ABC bile acid transporter
   atp c10h12n5o13p3 [cytosol] + h2o [cytosol] + hyocholic acid; gamma-muricholate [cytosol] => proton [cytosol] + phosphate [cytosol] + adp c10h12n5o10p2 [cytosol] + hyocholic acid; gamma-muricholate [extracellular space]
   Genes: Abcc3 or Abcb11 or Abcc3 or Abcc3 or Abcc2

922. hyocholic acid transport via sodium cotransport
   2 sodium [extracellular space] + hyocholic acid; gamma-muricholate [extracellular space] => 2 sodium [cytosol] + hyocholic acid; gamma-muricholate [cytosol]
   Genes: Slc10a1 or Slc10a2

923. Bile salt transport (hyocholic acid)
   hyocholic acid; gamma-muricholate [cytosol] <=> hyocholic acid; gamma-muricholate [endoplasmic reticulum]

924. Isochenodeoxycholic acid ABC bile acid transporter
   atp c10h12n5o13p3 [cytosol] + h2o [cytosol] + isochenodeoxycholic acid; 3beta,7alpha-dihydroxy-5beta-cholanic acid [cytosol] => proton [cytosol] + phosphate [cytosol] + adp c10h12n5o10p2 [cytosol] + isochenodeoxycholic acid; 3beta,7alpha-dihydroxy-5beta-cholanic acid [extracellular space]
   Genes: Abcc3 or Abcb11 or Abcc2 or Abcc4

925. Isochenodeoxycholic acid transport via sodium cotransport
   2 sodium [extracellular space] + isochenodeoxycholic acid; 3beta,7alpha-dihydroxy-5beta-cholanic acid [extracellular space] => 2 sodium [cytosol] + isochenodeoxycholic acid; 3beta,7alpha-dihydroxy-5beta-cholanic acid [cytosol]
   Genes: Slc10a1 or Slc10a2

926. Isocholic acid ABC bile acid transporter
   atp c10h12n5o13p3 [cytosol] + h2o [cytosol] + isochenodeoxycholic acid; 3beta,7alpha,12alpha-trihydroxy-5beta-cholanic acid [cytosol] => proton [cytosol] + phosphate [cytosol] + adp c10h12n5o10p2 [cytosol] + isochenodeoxycholic acid; 3beta,7alpha,12alpha-trihydroxy-5beta-cholanic acid [extracellular space]
   Genes: Abcc3 or Abcb11 or Abcc2 or Abcc4

927. Isocholic acid transport via sodium cotransport
   2 sodium [extracellular space] + isochenodeoxycholic acid; 3beta,7alpha,12alpha-trihydroxy-5beta-cholanic acid [extracellular space] => 2 sodium [cytosol] + isochenodeoxycholic acid; 3beta,7alpha,12alpha-trihydroxy-5beta-cholanic acid [cytosol]
   Genes: Slc10a1 or Slc10a2

928. Mg influx via ion channel
   magnesium [extracellular space] => magnesium [cytosol]
   Genes: Trpm6 or Trpm7

929. magnesium efflux, sodium dependent
   sodium [extracellular space] + magnesium [cytosol] => sodium [cytosol] + magnesium [extracellular space]
   Genes: Slc41a1

930. Transport by ABCa11 into Extracellular Space
   atp c10h12n5o13p3 [cytosol] + h2o [cytosol] + 5,10-methylenetetrahydrofolate [cytosol] => proton [cytosol] + phosphate [cytosol] + adp c10h12n5o10p2 [cytosol] + 5,10-methylenetetrahydrofolate [extracellular space]
   Genes: Abcc1 or Abcc2 or Abcc5 or Abcg2

931. Transport by Folr into Extracellular Space
   5,10-methylenetetrahydrofolate [extracellular space] => 5,10-methylenetetrahydrofolate [cytosol]
   Genes: Folr1

932. Release of Heme into the Blood
   protoheme c34h30fen4o4 [cytosol] => protoheme c34h30fen4o4 [extracellular space]
   Genes: Slc46a1 or Flvcr1

933. heme transport
   protoheme c34h30fen4o4 [extracellular space] <=> protoheme c34h30fen4o4 [cytosol]
   Genes: Slc46a1 or Lrp1 or Slc48a1 or Flvcr1

934. phosphatidylserine flippase
   atp c10h12n5o13p3 [cytosol] + h2o [cytosol] + phosphatidylserine [extracellular space] => proton [cytosol] + phosphate [cytosol] + adp c10h12n5o10p2 [cytosol] + phosphatidylserine [cytosol]
   Genes: Atp8a1 or Atp10a

935. Phosphatidylserine Transport by ABCa1
   atp c10h12n5o13p3 [cytosol] + h2o [cytosol] + phosphatidylserine [cytosol] => proton [cytosol] + phosphate [cytosol] + adp c10h12n5o10p2 [cytosol] + phosphatidylserine [extracellular space]
   Genes: Abca1

936. Extracellular Transport of Sphingomyeline, Active Transport
   atp c10h12n5o13p3 [cytosol] + h2o [cytosol] + sphingomyelin betaine [cytosol] => proton [cytosol] + phosphate [cytosol] + adp c10h12n5o10p2 [cytosol] + sphingomyelin betaine [extracellular space]
   Genes: Abcb1 or Abcc1

937. SameRxns124
   sphingomyelin betaine [extracellular space] <=> sphingomyelin betaine [cytosol]

938. taurohyocholic acid ABC bile acid transporter
   atp c10h12n5o13p3 [cytosol] + h2o [cytosol] + taurohyocholic acid; n-(3alpha,6alpha,7alpha-trihydroxy-5beta-cholan-24-oyl)taurine [cytosol] => proton [cytosol] + phosphate [cytosol] + adp c10h12n5o10p2 [cytosol] + taurohyocholic acid; n-(3alpha,6alpha,7alpha-trihydroxy-5beta-cholan-24-oyl)taurine [extracellular space]
   Genes: Abcc3 or Abcb11 or Abcc3 or Abcc3 or Abcc2

939. taurohyocholic acid transport via sodium cotransport
   2 sodium [extracellular space] + taurohyocholic acid; n-(3alpha,6alpha,7alpha-trihydroxy-5beta-cholan-24-oyl)taurine [extracellular space] => 2 sodium [cytosol] + taurohyocholic acid; n-(3alpha,6alpha,7alpha-trihydroxy-5beta-cholan-24-oyl)taurine [cytosol]
   Genes: Slc10a1 or Slc10a2

940. Ursocholic acid ABC bile acid transporter
   atp c10h12n5o13p3 [cytosol] + h2o [cytosol] + ursocholic acid; 3alpha,7beta,12alpha-trihydroxy-5beta-cholan-24-oic acid; 3alpha,7beta,12alpha-trihydroxy-5beta-cholanic acid; 7beta-hydroxyisocholic acid; 7-epicholic acid [cytosol] => proton [cytosol] + phosphate [cytosol] + adp c10h12n5o10p2 [cytosol] + ursocholic acid; 3alpha,7beta,12alpha-trihydroxy-5beta-cholan-24-oic acid; 3alpha,7beta,12alpha-trihydroxy-5beta-cholanic acid; 7beta-hydroxyisocholic acid; 7-epicholic acid [extracellular space]
   Genes: Abcc3 or Abcb11 or Abcc2 or Abcc4

941. Ursocholic acid transport via sodium cotransport
   2 sodium [extracellular space] + ursocholic acid; 3alpha,7beta,12alpha-trihydroxy-5beta-cholan-24-oic acid; 3alpha,7beta,12alpha-trihydroxy-5beta-cholanic acid; 7beta-hydroxyisocholic acid; 7-epicholic acid [extracellular space] => 2 sodium [cytosol] + ursocholic acid; 3alpha,7beta,12alpha-trihydroxy-5beta-cholan-24-oic acid; 3alpha,7beta,12alpha-trihydroxy-5beta-cholanic acid; 7beta-hydroxyisocholic acid; 7-epicholic acid [cytosol]
   Genes: Slc10a1 or Slc10a2

942. Zinc (Zn2+)-Iron (Fe2+) Permease (ZIP), TCDB:2.A.55.2.3
   proton [extracellular space] + zinc [extracellular space] => proton [cytosol] + zinc [cytosol]
   Genes: Slc39a12 or Slc39a4 or Slc30a8 or Slc30a10 or Slc39a13 or Slc39a8 or Slc39a14 or Slc11a1 or Slc39a9 or Slc39a6 or Slc39a5 or Slc39a3 or Slc39a11 or Slc39a10 or Slc39a1 or Slc30a9

943. Zinc extracellular transport
   zinc [cytosol] => zinc [extracellular space]
   Genes: Slc30a4 or Slc30a1

Subsystem: TRANSPORT, EXTRACELLULAR